Pathway: Pentose and glucuronate interconversions - Bordetella pertussis 18323
KEGG pathway bper00040
Organism: Bordetella pertussis 18323 (Prokaryotes > Bacteria > Betaproteobacteria > Bordetella)
Projected from a reference pathway through KEGG orthologs, so not all of it need apply to this organism.
Class: Metabolism > Carbohydrate metabolism

Reactions
- UDP-glucose <=> UDP-glucuronate. UDP-glucose + H2O + 2 NAD+ <=> UDP-glucuronate + 2 NADH + 2 H+ (R00286, EC 1.1.1.22). Catalysed by UDPglucose 6-dehydrogenase: rkpK (BN118_3525).
- D-Glucose 1-phosphate => UDP-glucose. UTP + D-Glucose 1-phosphate <=> Diphosphate + UDP-glucose (R00289, EC 2.7.7.9). Catalysed by UTP--glucose-1-phosphate uridylyltransferase: BN118_3683.
- 2,5-Dioxopentanoate => 2-Oxoglutarate. 2,5-Dioxopentanoate + NAD+ + H2O <=> 2-Oxoglutarate + NADH + H+ (R11768, EC 1.2.1.-). Catalysed by alpha-ketoglutaric semialdehyde dehydrogenase: BN118_0103, BN118_0557.
- D-Ribulose 5-phosphate <=> D-Xylulose 5-phosphate (R01529, EC 5.1.3.1). Catalysed by ribulose-phosphate 3-epimerase: cfxE (BN118_0296).
- D-Ribulose 1-phosphate <=> Glycerone phosphate + Glycolaldehyde (R12696, EC 4.1.2.17). Catalysed by L-fuculose-phosphate aldolase: BN118_2474.
